Biosynthesis of secondary metabolites - Anopheles funestus (African malaria mosquito) (part 1 of 2)
KEGG pathway afun01110
Organism: Anopheles funestus (African malaria mosquito) (Eukaryotes > Animals > Insects > Diptera)
Derived from the reference map by orthology, which does not show that the pathway is active here.
Class: Pathway map

Heme biosynthesis, animals and fungi, glycine => heme (module M00868, complete in this genome)
(1) Glycine <=> 5-Aminolevulinate. Succinyl-CoA + Glycine <=> 5-Aminolevulinate + CoA + CO2 (R00830, EC 2.3.1.37). Catalysed by 5-aminolevulinate synthase: Alas (125764076).
(2) 5-Aminolevulinate <=> Porphobilinogen. 2 5-Aminolevulinate <=> Porphobilinogen + 2 H2O (R00036, EC 4.2.1.24). Catalysed by porphobilinogen synthase: 125771238.
(3) Porphobilinogen <=> Hydroxymethylbilane. 4 Porphobilinogen + H2O <=> Hydroxymethylbilane + 4 Ammonia (R00084, EC 2.5.1.61). Catalysed by hydroxymethylbilane synthase: l(3)02640 (125767328).
(4) Hydroxymethylbilane <=> Uroporphyrinogen III. Hydroxymethylbilane <=> Uroporphyrinogen III + H2O (R03165, EC 4.2.1.75). Catalysed by uroporphyrinogen-III synthase: Uros1 (125765710).
(5) Uroporphyrinogen III <=> Coproporphyrinogen III. Uroporphyrinogen III <=> Coproporphyrinogen III + 4 CO2 (R03197, EC 4.1.1.37). Catalysed by uroporphyrinogen decarboxylase: Urod (125770208).
(6) Coproporphyrinogen III <=> Protoporphyrinogen IX. Coproporphyrinogen III + Oxygen <=> Protoporphyrinogen IX + 2 CO2 + 2 H2O (R03220, EC 1.3.3.3). Catalysed by coproporphyrinogen III oxidase: Coprox (125769593).
(7) Protoporphyrinogen IX <=> Protoporphyrin. Protoporphyrinogen IX + 3 Oxygen <=> Protoporphyrin + 3 Hydrogen peroxide (R03222, EC 1.3.3.4). Catalysed by protoporphyrinogen/coproporphyrinogen III oxidase: Ppox (125762409).
(8) Protoporphyrin <=> Heme. Protoporphyrin + Fe2+ <=> Heme + 2 H+ (R00310, EC 4.98.1.1). Catalysed by protoporphyrin/coproporphyrin ferrochelatase: FeCH (125762411).

C5 isoprenoid biosynthesis, mevalonate pathway (module M00095, complete in this genome)
(1) Acetyl-CoA <=> Acetoacetyl-CoA. 2 Acetyl-CoA <=> CoA + Acetoacetyl-CoA (R00238, EC 2.3.1.16, 2.3.1.9). Catalysed by acetyl-CoA C-acetyltransferase: Acat2 (125760435), Acat1 (125771648); acetyl-CoA acyltransferase 2: yip2 (125768874); acetyl-CoA acyltransferase: Mtpbeta (125770201).
(2) Acetoacetyl-CoA + Acetyl-CoA <=> (S)-3-Hydroxy-3-methylglutaryl-CoA. (S)-3-Hydroxy-3-methylglutaryl-CoA + CoA <=> Acetyl-CoA + H2O + Acetoacetyl-CoA (R01978, EC 2.3.3.10). Catalysed by hydroxymethylglutaryl-CoA synthase: 125769325.
(3) (S)-3-Hydroxy-3-methylglutaryl-CoA <=> (R)-Mevalonate. (R)-Mevalonate + CoA + 2 NADP+ <=> (S)-3-Hydroxy-3-methylglutaryl-CoA + 2 NADPH + 2 H+ (R02082, EC 1.1.1.34). Catalysed by hydroxymethylglutaryl-CoA reductase (NADPH): Hmgcr (125765774).
(4) (R)-Mevalonate <=> (R)-5-Phosphomevalonate. ATP + (R)-Mevalonate <=> ADP + (R)-5-Phosphomevalonate (R02245, EC 2.7.1.36). Catalysed by mevalonate kinase: 125764517.
(5) (R)-5-Phosphomevalonate <=> (R)-5-Diphosphomevalonate. ATP + (R)-5-Phosphomevalonate <=> ADP + (R)-5-Diphosphomevalonate (R03245, EC 2.7.4.2). Catalysed by phosphomevalonate kinase: 125766150.
(6) (R)-5-Diphosphomevalonate <=> Isopentenyl diphosphate. ATP + (R)-5-Diphosphomevalonate <=> ADP + Orthophosphate + Isopentenyl diphosphate + CO2 (R01121, EC 4.1.1.33). Catalysed by diphosphomevalonate decarboxylase: Mvd (125774865).
(7) Isopentenyl diphosphate <=> Dimethylallyl diphosphate (R01123, EC 5.3.3.2). Catalysed by isopentenyl-diphosphate Delta-isomerase: Idi (125761015).

C10-C20 isoprenoid biosynthesis, non-plant eukaryotes (module M00367, complete in this genome)
(1) Dimethylallyl diphosphate + Isopentenyl diphosphate <=> Geranyl diphosphate. Dimethylallyl diphosphate + Isopentenyl diphosphate <=> Diphosphate + Geranyl diphosphate (R01658, EC 2.5.1.1). Catalysed by farnesyl diphosphate synthase: Fpps (125768571); geranylgeranyl diphosphate synthase, type III: qm (125771245).
(2) Geranyl diphosphate + Isopentenyl diphosphate <=> trans,trans-Farnesyl diphosphate. Geranyl diphosphate + Isopentenyl diphosphate <=> Diphosphate + trans,trans-Farnesyl diphosphate (R02003, EC 2.5.1.10). Catalysed by farnesyl diphosphate synthase: Fpps; geranylgeranyl diphosphate synthase, type III: qm.
(3) trans,trans-Farnesyl diphosphate + Isopentenyl diphosphate <=> Geranylgeranyl diphosphate. trans,trans-Farnesyl diphosphate + Isopentenyl diphosphate <=> Diphosphate + Geranylgeranyl diphosphate (R02061, EC 2.5.1.29). Catalysed by geranylgeranyl diphosphate synthase, type III: qm.

Photorespiration (module M00532, partly present)
(1) D-Ribulose 1,5-bisphosphate <=> 2-Phosphoglycolate + 3-Phospho-D-glycerate. Reaction R03140. No gene is listed for this step.
(2) 2-Phosphoglycolate <=> Glycolate. 2-Phosphoglycolate + H2O <=> Glycolate + Orthophosphate (R01334, EC 3.1.3.18). Catalysed by phosphoglycolate phosphatase: 125768776.
(3) Glycolate + Oxygen <=> Glyoxylate + Hydrogen peroxide (R00475, EC 1.1.3.15). Catalysed by (S)-2-hydroxy-acid oxidase: Hao (125767957), 125769967.
(4) Hydrogen peroxide <=> Oxygen. 2 Hydrogen peroxide <=> Oxygen + 2 H2O (R00009, EC 1.11.1.6). Catalysed by catalase: 125770957.
(5) From the product of step 3: Glyoxylate + L-Glutamate <=> 2-Oxoglutarate + Glycine. Glycine + 2-Oxoglutarate <=> Glyoxylate + L-Glutamate (R00372, EC 2.6.1.44). Catalysed by alanine-glyoxylate transaminase / (R)-3-amino-2-methylpropionate-pyruvate transaminase: 125771803; alanine-glyoxylate transaminase / serine-glyoxylate transaminase / serine-pyruvate transaminase: Agxt (125761676), 125768297.
  Alternative to step 5: Glyoxylate => Glycine. L-Alanine + Glyoxylate <=> Pyruvate + Glycine (R00369, EC 2.6.1.44). Catalysed by alanine-glyoxylate transaminase / (R)-3-amino-2-methylpropionate-pyruvate transaminase: 125771803; alanine-glyoxylate transaminase / serine-glyoxylate transaminase / serine-pyruvate transaminase: Agxt, 125768297.
(6) Glycine <=> L-Serine. 5,10-Methylenetetrahydrofolate + Glycine + H2O <=> Tetrahydrofolate + L-Serine (R00945, EC 2.1.2.1). Catalysed by glycine hydroxymethyltransferase: Shmt (125768413).
(7) L-Serine + Glyoxylate <=> Hydroxypyruvate + Glycine (R00588, EC 2.6.1.45). Catalysed by alanine-glyoxylate transaminase / serine-glyoxylate transaminase / serine-pyruvate transaminase: Agxt, 125768297.
(8) Hydroxypyruvate <=> D-Glycerate. D-Glycerate + NAD+ <=> Hydroxypyruvate + NADH + H+ (R01388, EC 1.1.1.81). Catalysed by glyoxylate/hydroxypyruvate reductase: 125762444, 125762445, 125765092. Alternatively: D-Glycerate + NADP+ <=> Hydroxypyruvate + NADPH + H+ (R01392, EC 1.1.1.79, 1.1.1.81). Catalysed by glyoxylate/hydroxypyruvate reductase: 125762444, 125762445, 125765092.
(9) D-Glycerate <=> 3-Phospho-D-glycerate. Reaction R01514. No gene is listed for this step.
(10) From the product of step 7: Glycine <=> Ammonia. Glycine + Tetrahydrofolate + NAD+ <=> 5,10-Methylenetetrahydrofolate + Ammonia + CO2 + NADH + H+ (R01221, EC 1.4.1.27). Catalysed by glycine cleavage system P protein (glycine dehydrogenase): 125762492; dihydrolipoyl dehydrogenase: 125767405; glycine cleavage system T protein (aminomethyltransferase): 125765947; glycine cleavage system H protein: ppl (125769402).

Glyoxylate cycle (module M00012, partly present)
(1) Acetyl-CoA + Oxaloacetate <=> Citrate. Citrate + CoA <=> Acetyl-CoA + H2O + Oxaloacetate (R00351, EC 2.3.3.1). Catalysed by citrate synthase: kdn (125768388).
(2) Citrate <=> cis-Aconitate. Citrate <=> cis-Aconitate + H2O (R01325, EC 4.2.1.3). Catalysed by aconitate hydratase: 125763410, 125771281.
(3) cis-Aconitate <=> Isocitrate. Isocitrate <=> cis-Aconitate + H2O (R01900, EC 4.2.1.3). Catalysed by aconitate hydratase: 125763410, 125771281.
(4) Isocitrate <=> Glyoxylate. Reaction R00479. No gene is listed for this step.
(5) Acetyl-CoA + Glyoxylate => (S)-Malate. Reaction R00472 or R00473 then R10612. No gene is listed for this step.
(6) (S)-Malate <=> Oxaloacetate. (S)-Malate + NAD+ <=> Oxaloacetate + NADH + H+ (R00342, EC 1.1.1.37). Catalysed by malate dehydrogenase: Mdh1 (125763520); malate dehydrogenase: Mdh2 (125760920).

Ornithine-ammonia cycle (module M00978, partly present)
(1) Ammonia <=> L-Glutamine. ATP + L-Glutamate + Ammonia <=> ADP + Orthophosphate + L-Glutamine (R00253, EC 6.3.1.2). Catalysed by glutamine synthetase: Gs1 (125764519), Gs2 (125765329).
(2) L-Glutamine <=> Carbamoyl phosphate. 2 ATP + L-Glutamine + HCO3- + H2O <=> 2 ADP + Orthophosphate + L-Glutamate + Carbamoyl phosphate (R00575, EC 6.3.5.5). Catalysed by carbamoyl-phosphate synthase / aspartate carbamoyltransferase / dihydroorotase: rudimentary (125763202).
(3) Carbamoyl phosphate <=> L-Citrulline. Reaction R01398. No gene is listed for this step.
(4) L-Citrulline <=> N-(L-Arginino)succinate. ATP + L-Citrulline + L-Aspartate <=> AMP + Diphosphate + N-(L-Arginino)succinate (R01954, EC 6.3.4.5). Catalysed by argininosuccinate synthase: Ass (125762391).
(5) N-(L-Arginino)succinate <=> L-Arginine. N-(L-Arginino)succinate <=> Fumarate + L-Arginine (R01086, EC 4.3.2.1). Catalysed by argininosuccinate lyase: Argl (125762180).
(6) L-Arginine <=> CO2 + Ammonia. Reaction R13308. No gene is listed for this step.

Further reactions
  4,4-Dimethyl-5alpha-cholesta-8,14,24-trien-3beta-ol <=> 14-Demethyllanosterol. 14-Demethyllanosterol + NADP+ <=> 4,4-Dimethyl-5alpha-cholesta-8,14,24-trien-3beta-ol + NADPH + H+ (R05639, EC 1.3.1.70). Catalysed by Delta14-sterol reductase (lamin-B receptor): LBR (125766090).
  OPC8-CoA <=> trans-2-Enoyl-OPC8-CoA. OPC8-CoA + FAD <=> trans-2-Enoyl-OPC8-CoA + FADH2 (R07888, EC 1.3.3.6). Catalysed by acyl-CoA oxidase: 125766203, Acox3 (125766228), 125767963, 125767964, 125770015.
  OPC6-CoA <=> trans-2-Enoyl-OPC6-CoA. OPC6-CoA + FAD <=> trans-2-Enoyl-OPC6-CoA + FADH2 (R07892, EC 1.3.3.6). Catalysed by acyl-CoA oxidase: 125766203, Acox3, 125767963, 125767964, 125770015.
  OPC4-CoA <=> trans-2-Enoyl-OPC4-CoA. OPC4-CoA + FAD <=> trans-2-Enoyl-OPC4-CoA + FADH2 (R07896, EC 1.3.3.6). Catalysed by acyl-CoA oxidase: 125766203, Acox3, 125767963, 125767964, 125770015.
  4-Coumarate <=> p-Coumaroyl-CoA. ATP + 4-Coumarate + CoA <=> AMP + Diphosphate + p-Coumaroyl-CoA (R01616, EC 6.2.1.12). Catalysed by 4-coumarate--CoA ligase: 125761665, 125761667, 125761668, 125762554, pdgy (125765890).
  3-Methyl-2-oxobutanoic acid <=> L-Valine. L-Valine + 2-Oxoglutarate <=> 3-Methyl-2-oxobutanoic acid + L-Glutamate (R01214, EC 2.6.1.42). Catalysed by branched-chain amino acid aminotransferase: Bcat (125771390).
  (S)-3-Methyl-2-oxopentanoic acid <=> L-Isoleucine. L-Isoleucine + 2-Oxoglutarate <=> (S)-3-Methyl-2-oxopentanoic acid + L-Glutamate (R02199, EC 2.6.1.42). Catalysed by branched-chain amino acid aminotransferase: Bcat.
  L-Glutamate <=> L-Glutamyl-tRNA(Glu). tRNA(Glu) + L-Glutamate + ATP <=> L-Glutamyl-tRNA(Glu) + Diphosphate + AMP (R05578, EC 6.1.1.17). Catalysed by glutamyl-tRNA synthetase: GluRS-m (125765031); bifunctional glutamyl/prolyl-tRNA synthetase: GluProRS (125764665).
  FMN <=> FAD. ATP + FMN <=> Diphosphate + FAD (R00161, EC 2.7.7.2). Catalysed by FAD synthetase: 125774726.
  4-Hydroxybenzoate + all-trans-Polyprenyl diphosphate <=> 4-Hydroxy-3-polyprenylbenzoate. all-trans-Polyprenyl diphosphate + 4-Hydroxybenzoate <=> 4-Hydroxy-3-polyprenylbenzoate + Diphosphate (R05000, EC 2.5.1.39). Catalysed by 4-hydroxybenzoate polyprenyltransferase: Coq2 (125761097).
  2-Methoxy-6-all-trans-polyprenyl-1,4-benzoquinol <=> 5-Methoxy-2-methyl-3-(all-trans-polyprenyl)benzene-1,4-diol. S-Adenosyl-L-methionine + 2-Methoxy-6-all-trans-polyprenyl-1,4-benzoquinol <=> S-Adenosyl-L-homocysteine + 5-Methoxy-2-methyl-3-(all-trans-polyprenyl)benzene-1,4-diol (R09737, EC 2.1.1.201). Catalysed by 2-methoxy-6-polyprenyl-1,4-benzoquinol methylase: Coq5 (125769664).
  5-Methoxy-2-methyl-3-(all-trans-polyprenyl)benzene-1,4-diol <=> 3-Demethylubiquinol. 5-Methoxy-2-methyl-3-(all-trans-polyprenyl)benzene-1,4-diol + Reduced acceptor + Oxygen <=> 3-Demethylubiquinol + Acceptor + H2O (R12067, EC 1.14.99.60). Catalysed by 3-demethoxyubiquinol 3-hydroxylase: Coq7 (125766624).
  D-Fructose 6-phosphate <=> D-Mannose 6-phosphate. D-Mannose 6-phosphate <=> D-Fructose 6-phosphate (R00772, EC 5.3.1.8). Catalysed by mannose-6-phosphate isomerase: Mpi (125765817).
  D-Mannose 6-phosphate <=> D-Mannose 1-phosphate (R01818, EC 5.4.2.8). Catalysed by phosphomannomutase: Pmm2 (125768785).
  D-Mannose 1-phosphate <=> GDP-mannose. GTP + D-Mannose 1-phosphate <=> Diphosphate + GDP-mannose (R00885, EC 2.7.7.13). Catalysed by mannose-1-phosphate guanylyltransferase: Gmppb (125763751), Gmppa (125768180).
  L-Methionine <=> S-Adenosyl-L-methionine. Orthophosphate + Diphosphate + S-Adenosyl-L-methionine <=> ATP + L-Methionine + H2O (R00177, EC 2.5.1.6). Catalysed by S-adenosylmethionine synthetase: Sam-S (125763494).
  L-Tryptophan <=> Tryptamine. L-Tryptophan <=> Tryptamine + CO2 (R00685, EC 4.1.1.105, 4.1.1.28). Catalysed by aromatic-L-amino-acid/L-tryptophan decarboxylase: 125761935.
  Amylose <=> Starch (R02110, EC 2.4.1.18). Catalysed by 1,4-alpha-glucan branching enzyme: AGBE (125772349).
  L-Aspartate <=> beta-Alanine. L-Aspartate <=> beta-Alanine + CO2 (R00489, EC 4.1.1.11, 4.1.1.15). Catalysed by glutamate decarboxylase: Gad1 (125771468); sulfinoalanine decarboxylase / aspartate 1-decarboxylase: black (125761758), 125765035.
  Phenylpyruvate <=> L-Phenylalanine. L-Phenylalanine + 2-Oxoglutarate <=> Phenylpyruvate + L-Glutamate (R00694, EC 2.6.1.1, 2.6.1.5). Catalysed by tyrosine aminotransferase: Tat (125775023); aspartate aminotransferase, cytoplasmic: Got1 (125761289); aspartate aminotransferase, mitochondrial: Got2 (125762531).
  trans,trans-Farnesyl diphosphate <=> ditrans,polycis-Polyprenyl diphosphate. trans,trans-Farnesyl diphosphate + n Isopentenyl diphosphate <=> ditrans,polycis-Polyprenyl diphosphate + n Diphosphate (R05556, EC 2.5.1.87). Catalysed by ditrans,polycis-polyprenyl diphosphate synthase: Dhdds (125766429); dehydrodolichyl diphosphate syntase complex subunit NUS1: Tango14 (125774398).
  trans,trans-Farnesyl diphosphate <=> all-trans-Decaprenyl diphosphate. trans,trans-Farnesyl diphosphate + 7 Isopentenyl diphosphate <=> all-trans-Decaprenyl diphosphate + 7 Diphosphate (R09249, EC 2.5.1.91). Catalysed by decaprenyl-diphosphate synthase subunit 1: 125765233, 125770759; decaprenyl-diphosphate synthase subunit 2: 125772090, 125772091.
  trans,trans-Farnesyl diphosphate <=> S-Farnesyl protein. trans,trans-Farnesyl diphosphate + Protein-cysteine <=> S-Farnesyl protein + Diphosphate (R09844, EC 2.5.1.58). Catalysed by protein farnesyltransferase subunit beta: Fntb (125774703); protein farnesyltransferase/geranylgeranyltransferase type-1 subunit alpha: Fnta (125770320).
  S-Farnesyl protein <=> Protein C-terminal S-farnesyl-L-cysteine. S-Farnesyl protein + H2O <=> Protein C-terminal S-farnesyl-L-cysteine + Peptide (R09845, EC 3.4.24.84). Catalysed by STE24 endopeptidase: 125763201; intramembrane prenyl-peptidase: Sras (125763319).
  Protein C-terminal S-farnesyl-L-cysteine <=> Protein C-terminal S-farnesyl-L-cysteine methyl ester. S-Adenosyl-L-methionine + Protein C-terminal S-farnesyl-L-cysteine <=> S-Adenosyl-L-homocysteine + Protein C-terminal S-farnesyl-L-cysteine methyl ester (R04496, EC 2.1.1.100). Catalysed by protein-S-isoprenylcysteine O-methyltransferase: ste14 (125760441).
  Acyl-carrier protein + Malonyl-CoA <=> Malonyl-[acyl-carrier protein]. Malonyl-CoA + Acyl-carrier protein <=> CoA + Malonyl-[acyl-carrier protein] (R01626, EC 2.3.1.39). Catalysed by [acyl-carrier-protein] S-malonyltransferase: beg (125772152).
  Acetyl-CoA + Oxaloacetate <=> Citrate. ATP + Citrate + CoA <=> ADP + Orthophosphate + Acetyl-CoA + Oxaloacetate (R00352, EC 2.3.3.8). Catalysed by ATP citrate (pro-S)-lyase: ATPCL (125762607).
  Acetyl-CoA <=> Malonyl-CoA. ATP + Acetyl-CoA + HCO3- <=> ADP + Orthophosphate + Malonyl-CoA (R00742, EC 6.4.1.2). Catalysed by acetyl-CoA carboxylase / biotin carboxylase 1: ACC (125771861).
  Acetaldehyde <=> Acetate. Acetaldehyde + NAD+ + H2O <=> Acetate + NADH + H+ (R00710, EC 1.2.1.3). Catalysed by aldehyde dehydrogenase (NAD+): 125761710, Aldh (125762067), 125766128; aldehyde dehydrogenase family 7 member A1: Aldh7A1 (125772824).
  Acetate <=> Acetyl-CoA. ATP + Acetate + CoA <=> AMP + Diphosphate + Acetyl-CoA (R00235, EC 6.2.1.1). Catalysed by acetyl-CoA synthetase: AcCoAS (125769379).
  Propanoyl-CoA + Acetyl-CoA <=> 2-Methylacetoacetyl-CoA. Propanoyl-CoA + Acetyl-CoA <=> CoA + 2-Methylacetoacetyl-CoA (R00927, EC 2.3.1.16). Catalysed by acetyl-CoA acyltransferase 2: yip2; acetyl-CoA acyltransferase: Mtpbeta.
  trans-Cinnamate <=> Cinnamoyl-CoA. ATP + trans-Cinnamate + CoA <=> AMP + Diphosphate + Cinnamoyl-CoA (R02255, EC 6.2.1.12). Catalysed by 4-coumarate--CoA ligase: 125761665, 125761667, 125761668, 125762554, pdgy.
  Acetaldehyde <=> Acetate. Acetaldehyde + NADP+ + H2O <=> Acetate + NADPH + H+ (R00711, EC 1.2.1.5). Catalysed by aldehyde dehydrogenase (NAD(P)+): Aldh-III (125768851).
  Very-long-chain acyl-CoA + Malonyl-CoA <=> Very-long-chain 3-oxoacyl-CoA. Very-long-chain acyl-CoA + Malonyl-CoA <=> Very-long-chain 3-oxoacyl-CoA + CO2 + CoA (R10825, EC 2.3.1.199). Catalysed by elongation of very long chain fatty acids protein 6: Baldspot (125771705); elongation of very long chain fatty acids protein 4: 125767548; elongation of very long chain fatty acids protein 7: 125760813, 125760815, Elovl7 (125765332), sit (125766356), 125767990.
  Malonyl-CoA <=> Dodecanoyl-[acyl-carrier protein]. Malonyl-CoA + Acetyl-CoA <=> Dodecanoyl-[acyl-carrier protein] (R11671). Catalysed by [acyl-carrier-protein] S-malonyltransferase: beg.
  4-Hydroxybenzoate + all-trans-Nonaprenyl diphosphate <=> 3-Nonaprenyl-4-hydroxybenzoate. all-trans-Nonaprenyl diphosphate + 4-Hydroxybenzoate <=> Diphosphate + 3-Nonaprenyl-4-hydroxybenzoate (R07273, EC 2.5.1.39). Catalysed by 4-hydroxybenzoate polyprenyltransferase: Coq2.
  L-Aspartate <=> Oxaloacetate. L-Aspartate + 2-Oxoglutarate <=> Oxaloacetate + L-Glutamate (R00355, EC 2.6.1.1). Catalysed by aspartate aminotransferase, cytoplasmic: Got1; aspartate aminotransferase, mitochondrial: Got2.
  Pyruvate <=> Phosphoenolpyruvate. ATP + Pyruvate <=> ADP + Phosphoenolpyruvate (R00200, EC 2.7.1.40). Catalysed by pyruvate kinase: 125774612.
  Pyruvate <=> Acetyl-CoA. Pyruvate + CoA + NAD+ <=> Acetyl-CoA + CO2 + NADH + H+ (R00209, EC 1.2.1.104). Catalysed by pyruvate dehydrogenase E1 component subunit alpha: 125762392, 125770469; pyruvate dehydrogenase E1 component subunit beta: Pdhb (125769915); dihydrolipoyl dehydrogenase: 125767405; pyruvate dehydrogenase E2 component (dihydrolipoyllysine-residue acetyltransferase): muc (125766240).
  Oxaloacetate <=> Phosphoenolpyruvate. GTP + Oxaloacetate <=> GDP + Phosphoenolpyruvate + CO2 (R00431, EC 4.1.1.32). Catalysed by phosphoenolpyruvate carboxykinase (GTP): Pepck1 (125762575).
  Oxaloacetate <=> Phosphoenolpyruvate. ITP + Oxaloacetate <=> IDP + Phosphoenolpyruvate + CO2 (R00726, EC 4.1.1.32). Catalysed by phosphoenolpyruvate carboxykinase (GTP): Pepck1.
  Caffeate <=> Caffeoyl-CoA. ATP + Caffeate + CoA <=> AMP + Diphosphate + Caffeoyl-CoA (R01943, EC 6.2.1.12). Catalysed by 4-coumarate--CoA ligase: 125761665, 125761667, 125761668, 125762554, pdgy.
  Ferulate <=> Feruloyl-CoA. ATP + Ferulate + CoA <=> AMP + Diphosphate + Feruloyl-CoA (R02194, EC 6.2.1.12). Catalysed by 4-coumarate--CoA ligase: 125761665, 125761667, 125761668, 125762554, pdgy.
  Sinapyl alcohol <=> Syringyl lignin (R03919, EC 1.11.1.7). Catalysed by peroxidase: 125770271; peroxiredoxin 6: Prx6a (125768608).
  Sinapate <=> Sinapoyl-CoA. ATP + Sinapate + CoA <=> AMP + Diphosphate + Sinapoyl-CoA (R02221, EC 6.2.1.12). Catalysed by 4-coumarate--CoA ligase: 125761665, 125761667, 125761668, 125762554, pdgy.
  5-Hydroxyferulic acid <=> 5-Hydroxyferuloyl-CoA. 5-Hydroxyferulic acid + CoA + ATP <=> 5-Hydroxyferuloyl-CoA + AMP + Diphosphate (R06583, EC 6.2.1.12). Catalysed by 4-coumarate--CoA ligase: 125761665, 125761667, 125761668, 125762554, pdgy.
  3,4-Dihydroxy-L-phenylalanine <=> Dopamine. 3,4-Dihydroxy-L-phenylalanine <=> Dopamine + CO2 (R02080, EC 4.1.1.28). Catalysed by aromatic-L-amino-acid/L-tryptophan decarboxylase: 125761935.
  Dopamine <=> 3,4-Dihydroxyphenylacetaldehyde. Dopamine + H2O + Oxygen <=> 3,4-Dihydroxyphenylacetaldehyde + Ammonia + Hydrogen peroxide (R04300, EC 1.4.3.4). Catalysed by monoamine oxidase: shps (125771637).
  L-Tyrosine <=> 3,4-Dihydroxy-L-phenylalanine. L-Tyrosine + Oxygen <=> 3,4-Dihydroxy-L-phenylalanine + H2O (R00731, EC 1.14.18.1). Catalysed by tyrosinase: 125765277, 125772415.
  L-Tyrosine <=> 3-(4-Hydroxyphenyl)pyruvate. L-Tyrosine + 2-Oxoglutarate <=> 3-(4-Hydroxyphenyl)pyruvate + L-Glutamate (R00734, EC 2.6.1.1, 2.6.1.5). Catalysed by tyrosine aminotransferase: Tat; aspartate aminotransferase, cytoplasmic: Got1; aspartate aminotransferase, mitochondrial: Got2.
  L-Tyrosine <=> Tyramine. L-Tyrosine <=> Tyramine + CO2 (R00736, EC 4.1.1.28). Catalysed by aromatic-L-amino-acid/L-tryptophan decarboxylase: 125761935.
  Tyramine <=> Dopamine. Tyramine + Oxygen + NADH + H+ <=> Dopamine + NAD+ + H2O (R02383, EC 1.14.18.1). Catalysed by tyrosinase: 125765277, 125772415.
  L-Tyrosine <=> 3,4-Dihydroxy-L-phenylalanine. L-Tyrosine + Tetrahydrobiopterin + Oxygen <=> 3,4-Dihydroxy-L-phenylalanine + 4a-Hydroxytetrahydrobiopterin (R07212, EC 1.14.16.2). Catalysed by tyrosine 3-monooxygenase: ple (125769985).
  Coniferyl alcohol <=> Guaiacyl lignin (R02596, EC 1.11.1.7). Catalysed by peroxidase: 125770271; peroxiredoxin 6: Prx6a.
  4-Coumaryl alcohol <=> p-Hydroxyphenyl lignin (R04007, EC 1.11.1.7). Catalysed by peroxidase: 125770271; peroxiredoxin 6: Prx6a.
  Dimethylallyl diphosphate <=> tRNA containing 6-isopentenyladenosine. Dimethylallyl diphosphate + tRNA adenine <=> Diphosphate + tRNA containing 6-isopentenyladenosine (R01122, EC 2.5.1.75). Catalysed by tRNA dimethylallyltransferase: 125774178.
  Menaquinol <=> 2,3-Epoxymenaquinone. 2,3-Epoxymenaquinone + Gla protein + H2O <=> Menaquinol + Gla protein precursor + CO2 + Oxygen (R09991, EC 4.1.1.90). Catalysed by vitamin K-dependent gamma-carboxylase: 125772046.
  Menaquinone <=> 2,3-Epoxymenaquinone. 2,3-Epoxymenaquinone + Dithiothreitol <=> Menaquinone + Oxidized dithiothreitol + H2O (R09992, EC 1.17.4.4). Catalysed by vitamin-K-epoxide reductase (warfarin-sensitive): Vkor (125767986).
  Phylloquinone <=> Vitamin K1 epoxide. Phylloquinone + Oxidized dithiothreitol + H2O <=> Vitamin K1 epoxide + Dithiothreitol (R03511, EC 1.17.4.4). Catalysed by vitamin-K-epoxide reductase (warfarin-sensitive): Vkor.
  Phylloquinol <=> Vitamin K1 epoxide. Gla protein + Vitamin K1 epoxide + H2O <=> Gla protein precursor + Phylloquinol + CO2 + Oxygen (R05144, EC 4.1.1.90). Catalysed by vitamin K-dependent gamma-carboxylase: 125772046.
  L-Histidine <=> Histamine. L-Histidine <=> Histamine + CO2 (R01167, EC 4.1.1.22). Catalysed by histidine decarboxylase: Hdc (125764464).
  L-Glutamate <=> 2-Oxoglutarate. 2 L-Glutamate + NAD+ <=> L-Glutamine + 2-Oxoglutarate + NADH + H+ (R00093, EC 1.4.1.14). Catalysed by glutamate synthase (NADH): 125772032.
  2-Oxoglutarate <=> Succinyl-CoA. 2-Oxoglutarate + CoA + NAD+ <=> Succinyl-CoA + CO2 + NADH + H+ (R08549, EC 1.2.1.105). Catalysed by 2-oxoglutarate dehydrogenase E1 component: 125771944; dihydrolipoyl dehydrogenase: 125767405; 2-oxoglutarate dehydrogenase E2 component (dihydrolipoamide succinyltransferase): 125765047.
  L-Glutamate <=> L-Glutamyl 5-phosphate. ATP + L-Glutamate <=> ADP + L-Glutamyl 5-phosphate (R00239, EC 2.7.2.11). Catalysed by delta-1-pyrroline-5-carboxylate synthetase: P5CS (125764966).
  Uroporphyrinogen I <=> Coproporphyrinogen I. Uroporphyrinogen I <=> Coproporphyrinogen I + 4 CO2 (R04972, EC 4.1.1.37). Catalysed by uroporphyrinogen decarboxylase: Urod.
  Coproporphyrinogen III <=> Coproporphyrin III. Coproporphyrinogen III + 3 Oxygen <=> Coproporphyrin III + 3 Hydrogen peroxide (R04178, EC 1.3.3.15). Catalysed by protoporphyrinogen/coproporphyrinogen III oxidase: Ppox.
  Heme <=> Biliverdin. Heme + 3 [Reduced NADPH---hemoprotein reductase] + 3 Oxygen <=> Biliverdin + CO + Fe2+ + 3 [Oxidized NADPH---hemoprotein reductase] + 3 H2O (R00311, EC 1.14.14.18). Catalysed by heme oxygenase 2: Ho (125761410).
  Heme <=> Heme O. Heme + H2O + trans,trans-Farnesyl diphosphate <=> Heme O + Diphosphate (R07411, EC 2.5.1.141). Catalysed by heme o synthase: Cox10 (125762122).
  Heme O <=> Heme A. Heme O + H2O + 2 Acceptor <=> Heme A + 2 Reduced acceptor (R07412, EC 1.17.99.9). Catalysed by heme a synthase: 125764332.
  3-Phospho-D-glycerate <=> 3-Phospho-D-glyceroyl phosphate. ATP + 3-Phospho-D-glycerate <=> ADP + 3-Phospho-D-glyceroyl phosphate (R01512, EC 2.7.2.3). Catalysed by phosphoglycerate kinase: Pgk (125760604).
  3-Phospho-D-glycerate <=> 3-Phosphonooxypyruvate. 3-Phospho-D-glycerate + NAD+ <=> 3-Phosphonooxypyruvate + NADH + H+ (R01513, EC 1.1.1.95). Catalysed by D-3-phosphoglycerate dehydrogenase / 2-oxoglutarate reductase: 125761509.
  L-Serine <=> Pyruvate. L-Serine <=> Pyruvate + Ammonia (R00220, EC 4.3.1.19). Catalysed by threonine dehydratase: 125761713.
  L-Serine <=> O-Phospho-L-serine. O-Phospho-L-serine + H2O <=> L-Serine + Orthophosphate (R00582, EC 3.1.3.3). Catalysed by phosphoserine phosphatase: aay (125770557).
  O-Phospho-L-serine <=> 3-Phosphonooxypyruvate. O-Phospho-L-serine + 2-Oxoglutarate <=> 3-Phosphonooxypyruvate + L-Glutamate (R04173, EC 2.6.1.52). Catalysed by phosphoserine aminotransferase: 125774613.
  L-Serine <=> L-Cysteine. L-Serine + Hydrogen sulfide <=> L-Cysteine + H2O (R00891, EC 4.2.1.22). Catalysed by cystathionine beta-synthase: 125763386.
  L-Serine <=> L-Cystathionine. L-Serine + L-Homocysteine <=> L-Cystathionine + H2O (R01290, EC 4.2.1.22). Catalysed by cystathionine beta-synthase: 125763386.
  L-Cystathionine <=> L-Cysteine. L-Cystathionine + H2O <=> L-Cysteine + Ammonia + 2-Oxobutanoate (R01001, EC 4.4.1.1). Catalysed by cystathionine gamma-lyase: Cth (125769108).
  L-Cystathionine <=> L-Homocysteine. L-Cystathionine + H2O <=> L-Homocysteine + Ammonia + Pyruvate (R01286, EC 4.4.1.13). Catalysed by kynurenine---oxoglutarate transaminase / cysteine-S-conjugate beta-lyase / glutamine---phenylpyruvate transaminase: Kyat (125768509).
  2-Oxo-5-methylthiopentanoic acid <=> Homomethionine. 2-Oxo-5-methylthiopentanoic acid + L-Amino acid <=> Homomethionine + 2-Oxo acid (R08622, EC 2.6.1.-). Catalysed by branched-chain amino acid aminotransferase: Bcat.
  L-Homocysteine <=> L-Methionine. S-Methyl-L-methionine + L-Homocysteine <=> 2 L-Methionine (R11063, EC 2.1.1.10). Catalysed by homocysteine S-methyltransferase: 125765595.
  D-Glycerate <=> 2-Phospho-D-glycerate. D-Glycerate + ATP <=> 2-Phospho-D-glycerate + ADP (R08572, EC 2.7.1.165). Catalysed by glycerate 2-kinase: 125766242.
  2-Phospho-D-glycerate <=> Phosphoenolpyruvate. 2-Phospho-D-glycerate <=> Phosphoenolpyruvate + H2O (R00658, EC 4.2.1.11). Catalysed by enolase 1/2/3: Eno (125762790).
  2-Phospho-D-glycerate <=> 3-Phospho-D-glycerate (R01518, EC 5.4.2.11). Catalysed by 2,3-bisphosphoglycerate-dependent phosphoglycerate mutase: 125763024, 125763114.
  Ammonia <=> L-Glutamine. L-Glutamine + H2O <=> L-Glutamate + Ammonia (R00256, EC 3.5.1.2, 6.3.5.5). Catalysed by glutaminase: GLS (125765922); carbamoyl-phosphate synthase / aspartate carbamoyltransferase / dihydroorotase: rudimentary.
  L-Proline <=> (S)-1-Pyrroline-5-carboxylate. L-Proline + NAD+ <=> (S)-1-Pyrroline-5-carboxylate + NADH + H+ (R01248, EC 1.5.1.2). Catalysed by pyrroline-5-carboxylate reductase: P5cr (125765820), P5cr-2 (125770007).
  L-Proline <=> (S)-1-Pyrroline-5-carboxylate. L-Proline + NADP+ <=> (S)-1-Pyrroline-5-carboxylate + NADPH + H+ (R01251, EC 1.5.1.2). Catalysed by pyrroline-5-carboxylate reductase: P5cr, P5cr-2.
  L-Proline <=> (S)-1-Pyrroline-5-carboxylate. L-Proline + Quinone <=> (S)-1-Pyrroline-5-carboxylate + Hydroquinone (R01253, EC 1.5.5.2). Catalysed by proline dehydrogenase: slgA (125761477).
  ATP + Glycerol <=> ADP + sn-Glycerol 3-phosphate (R00847, EC 2.7.1.30). Catalysed by glycerol kinase: Gk2 (125765028), 125766005, Gk1 (125771155), mri (125771163).
  ATP + 1-Acylglycerol <=> ADP + 1-Acyl-sn-glycerol 3-phosphate (R02757, EC 2.7.1.94). Catalysed by acylglycerol kinase: Mulk (125768016).
  Links 1-Acylglycerol and Glycerol. 1-Acylglycerol + H2O <=> Glycerol + Fatty acid (R01351, EC 3.1.1.23). Catalysed by abhydrolase domain-containing protein 16A: 125769214.
  Links Glycerol and D-Glyceraldehyde. Glycerol + NAD+ <=> D-Glyceraldehyde + NADH + H+ (R01036, EC 1.1.1.21). Catalysed by aldehyde reductase: 125761881, 125767348, 125767350, 125767353, 125767354, 125767355, 125767356.
  Links D-Glyceraldehyde and D-Glycerate. D-Glyceraldehyde + NAD+ + H2O <=> D-Glycerate + NADH + H+ (R01752, EC 1.2.1.3). Catalysed by aldehyde dehydrogenase (NAD+): 125761710, Aldh, 125766128; aldehyde dehydrogenase family 7 member A1: Aldh7A1.
  Links Triacylglycerol and 1,2-Diacyl-sn-glycerol. Triacylglycerol + H2O <=> 1,2-Diacyl-sn-glycerol + Fatty acid (R02250, EC 3.1.1.3). Catalysed by pancreatic triacylglycerol lipase: 125768235; gastric triacylglycerol lipase: 125764730.
  1,2-Diacyl-sn-glycerol <=> Phosphatidate. Phosphatidate + H2O <=> 1,2-Diacyl-sn-glycerol + Orthophosphate (R02239, EC 3.1.3.4). Catalysed by phospholipid phosphatase: 125762319, 125767853; phosphatidate phosphatase LPIN: Lpin (125769932); diacylglycerol diphosphate phosphatase / phosphatidate phosphatase: 125760921.
  Phosphatidylserine <=> Phosphatidylethanolamine. Phosphatidylserine <=> Phosphatidylethanolamine + CO2 (R02055, EC 4.1.1.65). Catalysed by phosphatidylserine decarboxylase: Pisd (125761530).
  Phosphatidylethanolamine <=> Phosphatidate. Phosphatidylethanolamine + H2O <=> Ethanolamine + Phosphatidate (R02051, EC 3.1.4.4). Catalysed by phospholipase D1/2: Pld (125767525); phospholipase D3/4: 125767269.
  Phosphatidate <=> CDP-diacylglycerol. CTP + Phosphatidate <=> Diphosphate + CDP-diacylglycerol (R01799, EC 2.7.7.41). Catalysed by phosphatidate cytidylyltransferase: Cds (125770668).
  Phosphatidylcholine <=> Phosphatidate. Phosphatidylcholine + H2O <=> Phosphatidate + Choline (R01310, EC 3.1.4.4). Catalysed by phospholipase D1/2: Pld; phospholipase D3/4: 125767269.
  Phosphatidate <=> 1-Acyl-sn-glycerol 3-phosphate. Phosphatidate + CoA <=> 1-Acyl-sn-glycerol 3-phosphate + Acyl-CoA (R02241, EC 2.3.1.51). Catalysed by lysophosphatidate acyltransferase: 125763518, 125763555, Agpat1 (125766426); lysophosphatidic acid acyltransferase / lysophosphatidylinositol acyltransferase: 125768553.
  1,2-Diacyl-sn-glycerol <=> Phosphatidate. ATP + 1,2-Diacyl-sn-glycerol <=> ADP + Phosphatidate (R02240, EC 2.7.1.107). Catalysed by diacylglycerol kinase (ATP): rdgA (125760558), 125763820, 125764273, Dgk (125771134), Dgkepsilon (125771152).
  Links Triacylglycerol and 1,2-Diacyl-sn-glycerol. Triacylglycerol + CoA <=> 1,2-Diacyl-sn-glycerol + Acyl-CoA (R02251, EC 2.3.1.20). Catalysed by diacylglycerol O-acyltransferase 1: mdy (125763466).
